One subsystem of AGORA2 Lactococcus garvieae IPLA 31405, a genome-scale metabolic model of Lactococcus garvieae IPLA 31405, version 2.01: 17 reactions and 13 genes.
Reactions are grouped by the subsystem they have in other AGORA2 strains.

1. S-Adenosyl-L-methionine:zymosterol C-methyltransferase
   S-Adenosyl-L-methionine + zymosterol <-> S-Adenosyl-L-homocysteine + Fecosterol + H+  (cytoplasm)
   Genes: WP_004256396.1 or Y7C_RS05325

2. S-Adenosyl-L-methionine: Cycloartenol Methyltransferase
   S-Adenosyl-L-methionine + Cycloartenol <-> 24-Methylenecycloartanol + S-Adenosyl-L-homocysteine + H+  (cytoplasm)
   Genes: WP_004256396.1 or Y7C_RS05325

3. S-Adenosyl-L-methionine:5,7,4-trihydroxyflavone 4-O-methyltransferase
   S-Adenosyl-L-methionine + Apigenin <-> Acacetin + S-Adenosyl-L-homocysteine + H+  (cytoplasm)
   Genes: Y7C_RS08300 or I6G86_RS08535 [WP_004258378.1]

4. Deoxylimonate A-ring-lactonohydrolase
   Deoxylimonate + H2O <-> Deoxylimononic acid D-ring-lactone + H+  (cytoplasm)
   Genes: Y7C_RS03265

5. hydroxycinnamoyl-CoA:anthocyanidin 3,5-diglucoside 5-O-glucoside-6-O-hydroxycinnamoyltransferase
   Caffeoyl-CoA + Pelargonidin 3,5-di-beta-D-glucoside <-> CoA + H+ + Pelargonidin 3-glucoside 5-caffeoylglucoside  (cytoplasm)
   Genes: Y7C_RS01820

6. hydroxycinnamoyl-CoA:anthocyanidin 3,5-diglucoside 5-O-glucoside-6-O-hydroxycinnamoyltransferase
   Caffeoyl-CoA + Delphinidin 3,5-diglucoside <-> CoA + Delphinidin 3-glucoside 5-caffoyl-glucoside + H+  (cytoplasm)
   Genes: Y7C_RS01820

7. hydroxycinnamoyl-CoA:anthocyanidin 3,5-diglucoside 5-O-glucoside-6-O-hydroxycinnamoyltransferase
   4-coumaroyl-CoA(4-) + Pelargonidin 3,5-di-beta-D-glucoside <-> Pelargonidin 3-O-beta-D-glucoside 5-O-(6-coumaroyl-beta-D-glucoside) + CoA  (cytoplasm)
   Genes: Y7C_RS01820

8. hydroxycinnamoyl-CoA:anthocyanidin 3,5-diglucoside 5-O-glucoside-6-O-hydroxycinnamoyltransferase
   4-coumaroyl-CoA(4-) + Delphinidin 3,5-diglucoside <-> Delphinidin 3-O-beta-D-glucoside 5-O-(6-coumaroyl-beta-D-glucoside) + CoA  (cytoplasm)
   Genes: Y7C_RS01820

9. hydroxycinnamoyl-CoA:anthocyanidin 3,5-diglucoside 5-O-glucoside-6-O-hydroxycinnamoyltransferase
   Caffeoyl-CoA + Cyanin <-> Cyanidin 3-glucoside 5-caffeoylglucoside + CoA + H+  (cytoplasm)
   Genes: Y7C_RS01820

10. hydroxycinnamoyl-CoA:anthocyanidin 3,5-diglucoside 5-O-glucoside-6-O-hydroxycinnamoyltransferase
   4-coumaroyl-CoA(4-) + Cyanin <-> Cyanidin 3-O-beta-D-glucoside 5-O-(6-coumaroyl-beta-D-glucoside) + CoA  (cytoplasm)
   Genes: Y7C_RS01820

11. (R)-mandelate:NAD+ 2-oxidoreductase
   NAD+ + (R)-Mandelate <-> Benzoylformate + H+ + NADH  (cytoplasm)
   Genes: WP_003134268.1 or Y7C_RS09845

12. (R)-(+)-Citronellal:NAD+ Oxidoreductase
   H2O + NAD+ + (R)-(+)-Citronellal <-> Citronellate + 2 H+ + NADH  (cytoplasm)
   Genes: Y7C_RS09845 or WP_003134268.1

13. (S)-(-)-Citronellal:NAD+ Oxidoreductase
   H2O + NAD+ + (S)-3,7-Dimethyloct-6-enal <-> Citronellate + 2 H+ + NADH  (cytoplasm)
   Genes: WP_003134268.1 or Y7C_RS09845

14. thiomorpholine-3-carboxylate:NADP+ 5,6-oxidoreductase
   NADP+ + Thiomorpholine 3-carboxylate <-> 3,4-Dehydrothiomorpholine-3-carboxylate + H+ + NADPH  (cytoplasm)
   Genes: WP_003133859.1

15. thiomorpholine-3-carboxylate:NAD+ 5,6-oxidoreductase
   NAD+ + Thiomorpholine 3-carboxylate <-> 3,4-Dehydrothiomorpholine-3-carboxylate + H+ + NADH  (cytoplasm)
   Genes: WP_003133859.1

16. violaxanthin-neoxanthin isomerase (epoxide-opening)
   Violaxanthin <-> Neoxanthin  (cytoplasm)
   Genes: I6G86_RS00795 [WP_003133801.1] or I6G86_RS09530 [WP_004259018.1] or I6G86_RS09715 [WP_004259135.1] or Y7C_RS03245

17. violaxanthin-neoxanthin isomerase (epoxide-opening)
   9-cis-Neoxanthin <-> 9-cis-Violaxanthin  (cytoplasm)
   Genes: I6G86_RS00795 [WP_003133801.1] or I6G86_RS09715 [WP_004259135.1] or I6G86_RS09530 [WP_004259018.1] or Y7C_RS03245

Genes: WP_004256396.1, Y7C_RS05325, Y7C_RS03265, Y7C_RS01820, WP_003134268.1, Y7C_RS09845, Y7C_RS08300, I6G86_RS08535, WP_003133859.1, I6G86_RS00795, I6G86_RS09530, I6G86_RS09715, Y7C_RS03245

Subsystem: Flavonoid, isoflavonoid, and polyphenol metabolism